AGORA2 Campylobacter concisus 13826: Glycine, serine, alanine, and threonine metabolism
Organism: Campylobacter concisus 13826
12 reactions and 11 genes.

- L-2-amino-3-oxobutanoic acid + H+ → ammonioacetone + CO2 in the cytosol. L-2-amino-3-oxobutanoate decarboxylation (spontaneous) (EC 1.1.1.381), no gene assigned.
- L-aspartate + ATP → 4-Phospho-L-aspartate + ADP in the cytosol. aspartate kinase, irreversible, encoded by 360104.9.1346.peg.
- L-Aspartate 4-semialdehyde + NADP+ + phosphate ⇌ 4-Phospho-L-aspartate + H+ + NADPH in the cytosol. aspartate-semialdehyde dehydrogenase (EC 1.2.1.11), encoded by 360104.9.641_2.peg.
- L-homoserine + NAD+ ⇌ L-Aspartate 4-semialdehyde + H+ + NADH in the cytosol. homoserine dehydrogenase (NADH) (EC 1.1.1.3), encoded by 360104.9.151.peg.
- L-homoserine + NADP+ ⇌ L-Aspartate 4-semialdehyde + H+ + NADPH in the cytosol. homoserine dehydrogenase (NADPH) (EC 1.1.1.3), encoded by 360104.9.151.peg.
- ATP + L-homoserine → ADP + H+ + O-phosphonato-L-homoserine(2-) in the cytosol. homoserine kinase (EC 2.7.1.39), encoded by 360104.9.505_6.peg.
- H2O + O-phosphonato-L-homoserine(2-) → phosphate + L-threonine in the cytosol. Threonine Synthase (EC 4.2.3.1), encoded by 360104.9.1192.peg or 360104.9.1313.peg.
- L-threonine → 2-Oxobutanoate + Ammonium in the cytosol. L-Threonine Deaminase (EC 4.3.1.19), encoded by 360104.9.1145_1.peg.
- 3-Phospho-D-glycerate + NAD+ ⇌ 3-phosphonatooxypyruvate(3-) + H+ + NADH in the cytosol. 3-Phospho-D-glycerateNAD+ 2-oxidoreductase (EC 1.1.1.95), encoded by 360104.9.581.peg.
- 3-phosphonatooxypyruvate(3-) + L-glutamate → 2-Oxoglutarate + O-Phospho-L-serine in the cytosol. Phosphoserine Transaminase (EC 2.6.1.52), encoded by 360104.9.611_2.peg.
- H2O + O-Phospho-L-serine → phosphate + L-serine in the cytosol. Phosphoserine Phosphatase (L-Serine) (EC 3.1.3.3), encoded by 360104.9.594_4.peg.
- L-serine + 5,6,7,8-Tetrahydrofolate ⇌ Glycine + H2O + 5,10-Methylenetetrahydrofolate in the cytosol. Glycine Hydroxymethyltransferase, Reversible (EC 2.1.2.1), encoded by 360104.9.1672.peg.

Genes: 360104.9.641_2.peg, 360104.9.1346.peg, 360104.9.1672.peg, 360104.9.151.peg, 360104.9.505_6.peg, 360104.9.581.peg, 360104.9.611_2.peg, 360104.9.594_4.peg, 360104.9.1145_1.peg, 360104.9.1192.peg, 360104.9.1313.peg